A KEGG organism pathway
Organism: Dokdonia sp. MED134 (Prokaryotes > Bacteria > Bacteroidota > Dokdonia) (part 1 of 6)
Projected from a reference pathway through KEGG orthologs, so not all of it need apply to this organism.

Reaction sequence 1:
1) Acetyl-[acyl-carrier protein] + Malonyl-[acyl-carrier protein] <=> Acetoacetyl-[acp]. Acetyl-[acyl-carrier protein] + Malonyl-[acyl-carrier protein] <=> Acetoacetyl-[acp] + CO2 + Acyl-carrier protein (R04355, EC 2.3.1.179). Catalysed by 3-oxoacyl-[acyl-carrier-protein] synthase II: fabB (MED134_04729), fabF3 (MED134_09066).
2) Acetoacetyl-[acp] <=> (3R)-3-Hydroxybutanoyl-[acyl-carrier protein]. (3R)-3-Hydroxybutanoyl-[acyl-carrier protein] + NADP+ <=> Acetoacetyl-[acp] + NADPH + H+ (R04533, EC 1.1.1.100). Catalysed by 3-oxoacyl-[acyl-carrier protein] reductase: MED134_04844, MED134_12906, MED134_14271.
3) (3R)-3-Hydroxybutanoyl-[acyl-carrier protein] <=> But-2-enoyl-[acyl-carrier protein]. (3R)-3-Hydroxybutanoyl-[acyl-carrier protein] <=> But-2-enoyl-[acyl-carrier protein] + H2O (R04428, EC 4.2.1.59). Catalysed by 3-hydroxyacyl-[acyl-carrier-protein] dehydratase: fabZ (MED134_04724); UDP-3-O-[3-hydroxymyristoyl] N-acetylglucosamine deacetylase / 3-hydroxyacyl-[acyl-carrier-protein] dehydratase: lpxC (MED134_04814).
4) But-2-enoyl-[acyl-carrier protein] <=> Butyryl-[acp]. Butyryl-[acp] + NAD+ <=> But-2-enoyl-[acyl-carrier protein] + NADH + H+ (R04429, EC 1.3.1.9). Catalysed by enoyl-[acyl-carrier protein] reductase I: fabI (MED134_02130); enoyl-[acyl-carrier protein] reductase II: MED134_03989. Alternatively: Butyryl-[acp] + NADP+ <=> But-2-enoyl-[acyl-carrier protein] + NADPH + H+ (R04430, EC 1.3.1.10, 1.3.1.104). Catalysed by enoyl-[acyl-carrier protein] reductase I: fabI; enoyl-[acyl-carrier protein] reductase III: MED134_04719.
5) Butyryl-[acp] + Malonyl-[acyl-carrier protein] <=> 3-Oxohexanoyl-[acp]. Butyryl-[acp] + Malonyl-[acyl-carrier protein] <=> 3-Oxohexanoyl-[acp] + CO2 + Acyl-carrier protein (R04952, EC 2.3.1.179). Catalysed by 3-oxoacyl-[acyl-carrier-protein] synthase II: fabB, fabF3.
6) 3-Oxohexanoyl-[acp] <=> (3R)-3-Hydroxyhexanoyl-[acyl-carrier protein]. (3R)-3-Hydroxyhexanoyl-[acyl-carrier protein] + NADP+ <=> 3-Oxohexanoyl-[acp] + NADPH + H+ (R04953, EC 1.1.1.100). Catalysed by 3-oxoacyl-[acyl-carrier protein] reductase: MED134_04844, MED134_12906, MED134_14271.
7) (3R)-3-Hydroxyhexanoyl-[acyl-carrier protein] <=> trans-Hex-2-enoyl-[acp]. (3R)-3-Hydroxyhexanoyl-[acyl-carrier protein] <=> trans-Hex-2-enoyl-[acp] + H2O (R04954, EC 4.2.1.59). Catalysed by 3-hydroxyacyl-[acyl-carrier-protein] dehydratase: fabZ; UDP-3-O-[3-hydroxymyristoyl] N-acetylglucosamine deacetylase / 3-hydroxyacyl-[acyl-carrier-protein] dehydratase: lpxC.
8) trans-Hex-2-enoyl-[acp] <=> Hexanoyl-[acp]. Hexanoyl-[acp] + NAD+ <=> trans-Hex-2-enoyl-[acp] + NADH + H+ (R04955, EC 1.3.1.9). Catalysed by enoyl-[acyl-carrier protein] reductase I: fabI; enoyl-[acyl-carrier protein] reductase II: MED134_03989. Alternatively: Hexanoyl-[acp] + NADP+ <=> trans-Hex-2-enoyl-[acp] + NADPH + H+ (R04956, EC 1.3.1.10, 1.3.1.104). Catalysed by enoyl-[acyl-carrier protein] reductase I: fabI; enoyl-[acyl-carrier protein] reductase III: MED134_04719.
9) Hexanoyl-[acp] + Malonyl-[acyl-carrier protein] <=> 3-Oxooctanoyl-[acp]. Hexanoyl-[acp] + Malonyl-[acyl-carrier protein] <=> 3-Oxooctanoyl-[acp] + CO2 + Acyl-carrier protein (R04957, EC 2.3.1.179). Catalysed by 3-oxoacyl-[acyl-carrier-protein] synthase II: fabB, fabF3.
10) 3-Oxooctanoyl-[acp] <=> (3R)-3-Hydroxyoctanoyl-[acyl-carrier protein]. (3R)-3-Hydroxyoctanoyl-[acyl-carrier protein] + NADP+ <=> 3-Oxooctanoyl-[acp] + NADPH + H+ (R04536, EC 1.1.1.100). Catalysed by 3-oxoacyl-[acyl-carrier protein] reductase: MED134_04844, MED134_12906, MED134_14271.
11) (3R)-3-Hydroxyoctanoyl-[acyl-carrier protein] <=> trans-Oct-2-enoyl-[acp]. (3R)-3-Hydroxyoctanoyl-[acyl-carrier protein] <=> trans-Oct-2-enoyl-[acp] + H2O (R04537, EC 4.2.1.59). Catalysed by 3-hydroxyacyl-[acyl-carrier-protein] dehydratase: fabZ; UDP-3-O-[3-hydroxymyristoyl] N-acetylglucosamine deacetylase / 3-hydroxyacyl-[acyl-carrier-protein] dehydratase: lpxC.
12) trans-Oct-2-enoyl-[acp] <=> Octanoyl-[acp]. Octanoyl-[acp] + NAD+ <=> trans-Oct-2-enoyl-[acp] + NADH + H+ (R04958, EC 1.3.1.9). Catalysed by enoyl-[acyl-carrier protein] reductase I: fabI; enoyl-[acyl-carrier protein] reductase II: MED134_03989. Alternatively: Octanoyl-[acp] + NADP+ <=> trans-Oct-2-enoyl-[acp] + NADPH + H+ (R04959, EC 1.3.1.10, 1.3.1.104). Catalysed by enoyl-[acyl-carrier protein] reductase I: fabI; enoyl-[acyl-carrier protein] reductase III: MED134_04719.
13) Octanoyl-[acp] + Malonyl-[acyl-carrier protein] <=> 3-Oxodecanoyl-[acp]. Octanoyl-[acp] + Malonyl-[acyl-carrier protein] <=> 3-Oxodecanoyl-[acp] + CO2 + Acyl-carrier protein (R04960, EC 2.3.1.179). Catalysed by 3-oxoacyl-[acyl-carrier-protein] synthase II: fabB, fabF3.
14) 3-Oxodecanoyl-[acp] <=> (3R)-3-Hydroxydecanoyl-[acyl-carrier protein]. (3R)-3-Hydroxydecanoyl-[acyl-carrier protein] + NADP+ <=> 3-Oxodecanoyl-[acp] + NADPH (R04534, EC 1.1.1.100). Catalysed by 3-oxoacyl-[acyl-carrier protein] reductase: MED134_04844, MED134_12906, MED134_14271.
15) (3R)-3-Hydroxydecanoyl-[acyl-carrier protein] <=> trans-Dec-2-enoyl-[acp]. (3R)-3-Hydroxydecanoyl-[acyl-carrier protein] <=> trans-Dec-2-enoyl-[acp] + H2O (R04535, EC 4.2.1.59). Catalysed by 3-hydroxyacyl-[acyl-carrier-protein] dehydratase: fabZ; UDP-3-O-[3-hydroxymyristoyl] N-acetylglucosamine deacetylase / 3-hydroxyacyl-[acyl-carrier-protein] dehydratase: lpxC.
16) trans-Dec-2-enoyl-[acp] <=> Decanoyl-[acp]. Decanoyl-[acp] + NAD+ <=> trans-Dec-2-enoyl-[acp] + NADH + H+ (R04961, EC 1.3.1.9). Catalysed by enoyl-[acyl-carrier protein] reductase I: fabI; enoyl-[acyl-carrier protein] reductase II: MED134_03989. Alternatively: Decanoyl-[acp] + NADP+ <=> trans-Dec-2-enoyl-[acp] + NADPH + H+ (R04962, EC 1.3.1.10, 1.3.1.104). Catalysed by enoyl-[acyl-carrier protein] reductase I: fabI; enoyl-[acyl-carrier protein] reductase III: MED134_04719.
17) Decanoyl-[acp] + Malonyl-[acyl-carrier protein] <=> 3-Oxododecanoyl-[acp]. Decanoyl-[acp] + Malonyl-[acyl-carrier protein] <=> 3-Oxododecanoyl-[acp] + CO2 + Acyl-carrier protein (R04963, EC 2.3.1.179). Catalysed by 3-oxoacyl-[acyl-carrier-protein] synthase II: fabB, fabF3.
18) 3-Oxododecanoyl-[acp] <=> (3R)-3-Hydroxydodecanoyl-[acyl-carrier protein]. (3R)-3-Hydroxydodecanoyl-[acyl-carrier protein] + NADP+ <=> 3-Oxododecanoyl-[acp] + NADPH + H+ (R04964, EC 1.1.1.100). Catalysed by 3-oxoacyl-[acyl-carrier protein] reductase: MED134_04844, MED134_12906, MED134_14271.
19) (3R)-3-Hydroxydodecanoyl-[acyl-carrier protein] <=> trans-Dodec-2-enoyl-[acp]. (3R)-3-Hydroxydodecanoyl-[acyl-carrier protein] <=> trans-Dodec-2-enoyl-[acp] + H2O (R04965, EC 4.2.1.59). Catalysed by 3-hydroxyacyl-[acyl-carrier-protein] dehydratase: fabZ; UDP-3-O-[3-hydroxymyristoyl] N-acetylglucosamine deacetylase / 3-hydroxyacyl-[acyl-carrier-protein] dehydratase: lpxC.
20) trans-Dodec-2-enoyl-[acp] <=> Dodecanoyl-[acyl-carrier protein]. Dodecanoyl-[acyl-carrier protein] + NAD+ <=> trans-Dodec-2-enoyl-[acp] + NADH + H+ (R04724, EC 1.3.1.9). Catalysed by enoyl-[acyl-carrier protein] reductase I: fabI; enoyl-[acyl-carrier protein] reductase II: MED134_03989. Alternatively: Dodecanoyl-[acyl-carrier protein] + NADP+ <=> trans-Dodec-2-enoyl-[acp] + NADPH + H+ (R04725, EC 1.3.1.10, 1.3.1.104). Catalysed by enoyl-[acyl-carrier protein] reductase I: fabI; enoyl-[acyl-carrier protein] reductase III: MED134_04719.
21) Dodecanoyl-[acyl-carrier protein] + Malonyl-[acyl-carrier protein] <=> 3-Oxotetradecanoyl-[acp]. Dodecanoyl-[acyl-carrier protein] + Malonyl-[acyl-carrier protein] <=> 3-Oxotetradecanoyl-[acp] + CO2 + Acyl-carrier protein (R04726, EC 2.3.1.179). Catalysed by 3-oxoacyl-[acyl-carrier-protein] synthase II: fabB, fabF3.
22) 3-Oxotetradecanoyl-[acp] <=> (3R)-3-Hydroxytetradecanoyl-[acyl-carrier protein]. (3R)-3-Hydroxytetradecanoyl-[acyl-carrier protein] + NADP+ <=> 3-Oxotetradecanoyl-[acp] + NADPH + H+ (R04566, EC 1.1.1.100). Catalysed by 3-oxoacyl-[acyl-carrier protein] reductase: MED134_04844, MED134_12906, MED134_14271.
23) (3R)-3-Hydroxytetradecanoyl-[acyl-carrier protein] <=> trans-Tetradec-2-enoyl-[acp]. (3R)-3-Hydroxytetradecanoyl-[acyl-carrier protein] <=> trans-Tetradec-2-enoyl-[acp] + H2O (R04568, EC 4.2.1.59). Catalysed by 3-hydroxyacyl-[acyl-carrier-protein] dehydratase: fabZ; UDP-3-O-[3-hydroxymyristoyl] N-acetylglucosamine deacetylase / 3-hydroxyacyl-[acyl-carrier-protein] dehydratase: lpxC.
24) trans-Tetradec-2-enoyl-[acp] <=> Tetradecanoyl-[acp]. Tetradecanoyl-[acp] + NAD+ <=> trans-Tetradec-2-enoyl-[acp] + NADH + H+ (R04966, EC 1.3.1.9). Catalysed by enoyl-[acyl-carrier protein] reductase I: fabI; enoyl-[acyl-carrier protein] reductase II: MED134_03989. Alternatively: Tetradecanoyl-[acp] + NADP+ <=> trans-Tetradec-2-enoyl-[acp] + NADPH + H+ (R04967, EC 1.3.1.10, 1.3.1.104). Catalysed by enoyl-[acyl-carrier protein] reductase I: fabI; enoyl-[acyl-carrier protein] reductase III: MED134_04719.
25) Tetradecanoyl-[acp] + Malonyl-[acyl-carrier protein] <=> 3-Oxohexadecanoyl-[acp]. Tetradecanoyl-[acp] + Malonyl-[acyl-carrier protein] <=> 3-Oxohexadecanoyl-[acp] + CO2 + Acyl-carrier protein (R04968, EC 2.3.1.179). Catalysed by 3-oxoacyl-[acyl-carrier-protein] synthase II: fabB, fabF3.
26) 3-Oxohexadecanoyl-[acp] <=> (3R)-3-Hydroxypalmitoyl-[acyl-carrier protein]. (3R)-3-Hydroxypalmitoyl-[acyl-carrier protein] + NADP+ <=> 3-Oxohexadecanoyl-[acp] + NADPH + H+ (R04543, EC 1.1.1.100). Catalysed by 3-oxoacyl-[acyl-carrier protein] reductase: MED134_04844, MED134_12906, MED134_14271.
27) (3R)-3-Hydroxypalmitoyl-[acyl-carrier protein] <=> trans-Hexadec-2-enoyl-[acp]. (3R)-3-Hydroxypalmitoyl-[acyl-carrier protein] <=> trans-Hexadec-2-enoyl-[acp] + H2O (R04544, EC 4.2.1.59). Catalysed by 3-hydroxyacyl-[acyl-carrier-protein] dehydratase: fabZ; UDP-3-O-[3-hydroxymyristoyl] N-acetylglucosamine deacetylase / 3-hydroxyacyl-[acyl-carrier-protein] dehydratase: lpxC.
28) trans-Hexadec-2-enoyl-[acp] <=> Hexadecanoyl-[acp]. Hexadecanoyl-[acp] + NAD+ <=> trans-Hexadec-2-enoyl-[acp] + NADH + H+ (R04969, EC 1.3.1.9). Catalysed by enoyl-[acyl-carrier protein] reductase I: fabI; enoyl-[acyl-carrier protein] reductase II: MED134_03989. Alternatively: Hexadecanoyl-[acp] + NADP+ <=> trans-Hexadec-2-enoyl-[acp] + NADPH + H+ (R04970, EC 1.3.1.10, 1.3.1.104). Catalysed by enoyl-[acyl-carrier protein] reductase I: fabI; enoyl-[acyl-carrier protein] reductase III: MED134_04719.

Reaction sequence 2:
1) Acetyl-CoA + Oxaloacetate <=> Citrate. Citrate + CoA <=> Acetyl-CoA + H2O + Oxaloacetate (R00351, EC 2.3.3.1). Catalysed by citrate synthase: gltA (MED134_12576).
2) Citrate <=> Isocitrate. Citrate <=> cis-Aconitate + H2O (R01325, EC 4.2.1.3). Catalysed by aconitate hydratase A / 2-methylisocitrate dehydratase: MED134_06534. Then: Isocitrate <=> cis-Aconitate + H2O (R01900, EC 4.2.1.3). Catalysed by aconitate hydratase A / 2-methylisocitrate dehydratase: MED134_06534. Alternatively: Citrate <=> Isocitrate (R01324, EC 4.2.1.3). Catalysed by aconitate hydratase A / 2-methylisocitrate dehydratase: MED134_06534.
3) Isocitrate <=> 2-Oxoglutarate. Isocitrate + NADP+ <=> Oxalosuccinate + NADPH + H+ (R01899, EC 1.1.1.42). Catalysed by isocitrate dehydrogenase: icd (MED134_14141). Then: Oxalosuccinate <=> 2-Oxoglutarate + CO2 (R00268, EC 1.1.1.42). Catalysed by isocitrate dehydrogenase: icd. Alternatively: Isocitrate + NADP+ <=> 2-Oxoglutarate + CO2 + NADPH + H+ (R00267, EC 1.1.1.42). Catalysed by isocitrate dehydrogenase: icd.
4) 2-Oxoglutarate + Enzyme N6-(lipoyl)lysine => [Dihydrolipoyllysine-residue succinyltransferase] S-succinyldihydrolipoyllysine. 2-Oxoglutarate + Thiamin diphosphate <=> 3-Carboxy-1-hydroxypropyl-ThPP + CO2 (R00621, EC 1.2.4.2). Catalysed by 2-oxoglutarate dehydrogenase E1 component: sucA (MED134_07711). Then: 3-Carboxy-1-hydroxypropyl-ThPP + Enzyme N6-(lipoyl)lysine <=> [Dihydrolipoyllysine-residue succinyltransferase] S-succinyldihydrolipoyllysine + Thiamin diphosphate (R03316, EC 1.2.4.2). Catalysed by 2-oxoglutarate dehydrogenase E1 component: sucA. Alternatively: 2-Oxoglutarate + Enzyme N6-(lipoyl)lysine <=> [Dihydrolipoyllysine-residue succinyltransferase] S-succinyldihydrolipoyllysine + CO2 (R01700, EC 1.2.4.2). Catalysed by 2-oxoglutarate dehydrogenase E1 component: sucA.
5) [Dihydrolipoyllysine-residue succinyltransferase] S-succinyldihydrolipoyllysine => Succinyl-CoA + Enzyme N6-(dihydrolipoyl)lysine. Succinyl-CoA + Enzyme N6-(dihydrolipoyl)lysine <=> CoA + [Dihydrolipoyllysine-residue succinyltransferase] S-succinyldihydrolipoyllysine (R02570, EC 2.3.1.61). Catalysed by 2-oxoglutarate dehydrogenase E2 component (dihydrolipoamide succinyltransferase): MED134_02210, sucB (MED134_07706), MED134_11741.
6) Enzyme N6-(dihydrolipoyl)lysine <=> Enzyme N6-(lipoyl)lysine. Enzyme N6-(dihydrolipoyl)lysine + NAD+ <=> Enzyme N6-(lipoyl)lysine + NADH + H+ (R07618, EC 1.8.1.4). Catalysed by dihydrolipoyl dehydrogenase: lpdA (MED134_02820), lpd (MED134_14296).
7) Succinyl-CoA <=> Succinate. ATP + Succinate + CoA <=> ADP + Orthophosphate + Succinyl-CoA (R00405, EC 6.2.1.5). Catalysed by succinyl-CoA synthetase alpha subunit: sucD (MED134_04839); succinyl-CoA synthetase beta subunit: sucC (MED134_13701).
8) Succinate <=> Fumarate. Quinone + Succinate <=> Hydroquinone + Fumarate (R02164, EC 1.3.5.1). Catalysed by succinate dehydrogenase flavoprotein subunit: sdhA (MED134_11155); succinate dehydrogenase iron-sulfur subunit: sdhB (MED134_11160); succinate dehydrogenase cytochrome b subunit: sdhC (MED134_11150).
9) Fumarate <=> (S)-Malate. (S)-Malate <=> Fumarate + H2O (R01082, EC 4.2.1.2). Catalysed by fumarate hydratase, class II: fumC (MED134_07134).
10) (S)-Malate <=> Oxaloacetate. (S)-Malate + NAD+ <=> Oxaloacetate + NADH + H+ (R00342, EC 1.1.1.37). Catalysed by malate dehydrogenase: mdh (MED134_12971). Alternatively: (S)-Malate + Quinone <=> Oxaloacetate + Hydroquinone (R00361, EC 1.1.5.4). Catalysed by malate dehydrogenase (quinone): mqo (MED134_05579).

Reaction sequence 3:
1) 5-Phospho-alpha-D-ribose 1-diphosphate + L-Glutamine <=> 5-Phosphoribosylamine. 5-Phosphoribosylamine + Diphosphate + L-Glutamate <=> L-Glutamine + 5-Phospho-alpha-D-ribose 1-diphosphate + H2O (R01072, EC 2.4.2.14). Catalysed by amidophosphoribosyltransferase: purF (MED134_09096).
2) 5-Phosphoribosylamine <=> 5'-Phosphoribosylglycinamide. ATP + 5-Phosphoribosylamine + Glycine <=> ADP + Orthophosphate + 5'-Phosphoribosylglycinamide (R04144, EC 6.3.4.13). Catalysed by phosphoribosylamine---glycine ligase: purD (MED134_09441).
3) 5'-Phosphoribosylglycinamide <=> 5'-Phosphoribosyl-N-formylglycinamide. 10-Formyltetrahydrofolate + 5'-Phosphoribosylglycinamide <=> Tetrahydrofolate + 5'-Phosphoribosyl-N-formylglycinamide (R04325, EC 2.1.2.2). Catalysed by phosphoribosylglycinamide formyltransferase 1: purN (MED134_09076). Alternatively: Formate + ATP + 5'-Phosphoribosylglycinamide <=> ADP + Orthophosphate + 5'-Phosphoribosyl-N-formylglycinamide (R06974, EC 6.3.1.21). Catalysed by phosphoribosylglycinamide formyltransferase 2: purT (MED134_12596).
4) 5'-Phosphoribosyl-N-formylglycinamide <=> 2-(Formamido)-N1-(5'-phosphoribosyl)acetamidine. ATP + 5'-Phosphoribosyl-N-formylglycinamide + L-Glutamine + H2O <=> ADP + Orthophosphate + 2-(Formamido)-N1-(5'-phosphoribosyl)acetamidine + L-Glutamate (R04463, EC 6.3.5.3). Catalysed by phosphoribosylformylglycinamidine synthase: purL (MED134_05434).
5) 2-(Formamido)-N1-(5'-phosphoribosyl)acetamidine <=> Aminoimidazole ribotide. ATP + 2-(Formamido)-N1-(5'-phosphoribosyl)acetamidine <=> ADP + Orthophosphate + Aminoimidazole ribotide (R04208, EC 6.3.3.1). Catalysed by phosphoribosylformylglycinamidine cyclo-ligase: purM (MED134_03549).
6) Aminoimidazole ribotide <=> 5-Carboxyamino-1-(5-phospho-D-ribosyl)imidazole. ATP + Aminoimidazole ribotide + HCO3- <=> ADP + Orthophosphate + 5-Carboxyamino-1-(5-phospho-D-ribosyl)imidazole (R07404, EC 6.3.4.18). Catalysed by 5-(carboxyamino)imidazole ribonucleotide synthase: purK (MED134_12186).
7) 5-Carboxyamino-1-(5-phospho-D-ribosyl)imidazole <=> 1-(5-Phospho-D-ribosyl)-5-amino-4-imidazolecarboxylate (R07405, EC 5.4.99.18). Catalysed by 5-(carboxyamino)imidazole ribonucleotide mutase: purE (MED134_12181).
8) 1-(5-Phospho-D-ribosyl)-5-amino-4-imidazolecarboxylate <=> 1-(5'-Phosphoribosyl)-5-amino-4-(N-succinocarboxamide)-imidazole. ATP + 1-(5-Phospho-D-ribosyl)-5-amino-4-imidazolecarboxylate + L-Aspartate <=> ADP + Orthophosphate + 1-(5'-Phosphoribosyl)-5-amino-4-(N-succinocarboxamide)-imidazole (R04591, EC 6.3.2.6). Catalysed by phosphoribosylaminoimidazole-succinocarboxamide synthase: purC (MED134_02480).
9) 1-(5'-Phosphoribosyl)-5-amino-4-(N-succinocarboxamide)-imidazole <=> 1-(5'-Phosphoribosyl)-5-amino-4-imidazolecarboxamide. 1-(5'-Phosphoribosyl)-5-amino-4-(N-succinocarboxamide)-imidazole <=> Fumarate + 1-(5'-Phosphoribosyl)-5-amino-4-imidazolecarboxamide (R04559, EC 4.3.2.2). Catalysed by adenylosuccinate lyase: purB (MED134_04539).
10) 1-(5'-Phosphoribosyl)-5-amino-4-imidazolecarboxamide <=> 1-(5'-Phosphoribosyl)-5-formamido-4-imidazolecarboxamide. 10-Formyltetrahydrofolate + 1-(5'-Phosphoribosyl)-5-amino-4-imidazolecarboxamide <=> Tetrahydrofolate + 1-(5'-Phosphoribosyl)-5-formamido-4-imidazolecarboxamide (R04560, EC 2.1.2.3). Catalysed by phosphoribosylaminoimidazolecarboxamide formyltransferase / IMP cyclohydrolase: MED134_01065.
11) 1-(5'-Phosphoribosyl)-5-formamido-4-imidazolecarboxamide <=> IMP. IMP + H2O <=> 1-(5'-Phosphoribosyl)-5-formamido-4-imidazolecarboxamide (R01127, EC 3.5.4.10). Catalysed by phosphoribosylaminoimidazolecarboxamide formyltransferase / IMP cyclohydrolase: MED134_01065.

Reaction sequence 4:
1) beta-D-Glucose 6-phosphate <=> D-Glucono-1,5-lactone 6-phosphate. beta-D-Glucose 6-phosphate + NADP+ <=> D-Glucono-1,5-lactone 6-phosphate + NADPH + H+ (R02736, EC 1.1.1.363, 1.1.1.49). Catalysed by glucose-6-phosphate 1-dehydrogenase: zwf (MED134_14231). Alternatively: beta-D-Glucose 6-phosphate + NAD+ <=> D-Glucono-1,5-lactone 6-phosphate + NADH + H+ (R10907, EC 1.1.1.363). Catalysed by glucose-6-phosphate 1-dehydrogenase: zwf.
2) D-Glucono-1,5-lactone 6-phosphate <=> 6-Phospho-D-gluconate. D-Glucono-1,5-lactone 6-phosphate + H2O <=> 6-Phospho-D-gluconate (R02035, EC 3.1.1.31). Catalysed by 6-phosphogluconolactonase: pgl (MED134_14236).
3) 6-Phospho-D-gluconate <=> D-Ribulose 5-phosphate. 6-Phospho-D-gluconate + NADP+ <=> D-Ribulose 5-phosphate + CO2 + NADPH + H+ (R01528, EC 1.1.1.44). Catalysed by 6-phosphogluconate dehydrogenase: gnd (MED134_14226). Alternatively: 6-Phospho-D-gluconate + NAD+ <=> D-Ribulose 5-phosphate + CO2 + NADH + H+ (R10221, EC 1.1.1.343). Catalysed by 6-phosphogluconate dehydrogenase: gnd.
4) D-Ribulose 5-phosphate <=> D-Xylulose 5-phosphate (R01529, EC 5.1.3.1). Catalysed by ribulose-phosphate 3-epimerase: rpe (MED134_12866).
5) From the product of step 3: D-Ribulose 5-phosphate <=> D-Ribose 5-phosphate. D-Ribose 5-phosphate <=> D-Ribulose 5-phosphate (R01056, EC 5.3.1.6). Catalysed by ribose 5-phosphate isomerase B: rpiB (MED134_09211).
6) D-Ribose 5-phosphate + D-Xylulose 5-phosphate <=> Sedoheptulose 7-phosphate + D-Glyceraldehyde 3-phosphate. Sedoheptulose 7-phosphate + D-Glyceraldehyde 3-phosphate <=> D-Ribose 5-phosphate + D-Xylulose 5-phosphate (R01641, EC 2.2.1.1). Catalysed by transketolase: MED134_13111, MED134_13116.
7) Sedoheptulose 7-phosphate + D-Glyceraldehyde 3-phosphate <=> D-Erythrose 4-phosphate + D-Fructose 6-phosphate (R08575, EC 2.2.1.2). Catalysed by transaldolase: talC (MED134_04234).
8) D-Erythrose 4-phosphate + D-Xylulose 5-phosphate <=> D-Fructose 6-phosphate + D-Glyceraldehyde 3-phosphate. D-Fructose 6-phosphate + D-Glyceraldehyde 3-phosphate <=> D-Erythrose 4-phosphate + D-Xylulose 5-phosphate (R01067, EC 2.2.1.1). Catalysed by transketolase: MED134_13111, MED134_13116.
9) D-Fructose 6-phosphate <=> alpha-D-Glucose 6-phosphate. alpha-D-Glucose 6-phosphate <=> D-Fructose 6-phosphate (R13199, EC 5.3.1.9). Catalysed by glucose-6-phosphate isomerase: pgi (MED134_07801).
10) alpha-D-Glucose 6-phosphate <=> beta-D-Glucose 6-phosphate (R02739, EC 5.3.1.9). Catalysed by glucose-6-phosphate isomerase: pgi.

Reaction sequence 5:
1) Pyruvate <=> (S)-2-Acetolactate. (S)-2-Acetolactate + CO2 <=> 2 Pyruvate (R00226, EC 2.2.1.6). Catalysed by acetolactate synthase I/II/III large subunit: ilvB (MED134_02570); acetolactate synthase I/III small subunit: ilvN (MED134_02575).
2) (S)-2-Acetolactate <=> 3-Hydroxy-3-methyl-2-oxobutanoic acid (R05071, EC 1.1.1.86). Catalysed by ketol-acid reductoisomerase: ilvC (MED134_02580).
3) 3-Hydroxy-3-methyl-2-oxobutanoic acid => (R)-2,3-Dihydroxy-3-methylbutanoate. (R)-2,3-Dihydroxy-3-methylbutanoate + NADP+ <=> 3-Hydroxy-3-methyl-2-oxobutanoic acid + NADPH + H+ (R04440, EC 1.1.1.86). Catalysed by ketol-acid reductoisomerase: ilvC.
Alternative to steps 2-3: (S)-2-Acetolactate => (R)-2,3-Dihydroxy-3-methylbutanoate. (R)-2,3-Dihydroxy-3-methylbutanoate + NADP+ <=> (S)-2-Acetolactate + NADPH + H+ (R04439, EC 1.1.1.86). Catalysed by ketol-acid reductoisomerase: ilvC.
4) (R)-2,3-Dihydroxy-3-methylbutanoate <=> 3-Methyl-2-oxobutanoic acid. (R)-2,3-Dihydroxy-3-methylbutanoate <=> 3-Methyl-2-oxobutanoic acid + H2O (R04441, EC 4.2.1.9). Catalysed by dihydroxy-acid dehydratase: ilvD (MED134_02565).
5) 3-Methyl-2-oxobutanoic acid <=> L-Valine. L-Valine + 2-Oxoglutarate <=> 3-Methyl-2-oxobutanoic acid + L-Glutamate (R01214, EC 2.6.1.42). Catalysed by branched-chain amino acid aminotransferase: ilvE3 (MED134_00405), ilvE1 (MED134_02765), MED134_11746.
6) New starting compound: 2-Oxobutanoate <=> (S)-2-Aceto-2-hydroxybutanoate. Pyruvate + 2-Oxobutanoate <=> (S)-2-Aceto-2-hydroxybutanoate + CO2 (R08648, EC 2.2.1.6). Catalysed by acetolactate synthase I/II/III large subunit: ilvB; acetolactate synthase I/III small subunit: ilvN.
7) (S)-2-Aceto-2-hydroxybutanoate <=> (R)-3-Hydroxy-3-methyl-2-oxopentanoate (R05069, EC 1.1.1.86). Catalysed by ketol-acid reductoisomerase: ilvC.
8) (R)-3-Hydroxy-3-methyl-2-oxopentanoate => (R)-2,3-Dihydroxy-3-methylpentanoate. (R)-2,3-Dihydroxy-3-methylpentanoate + NADP+ <=> (R)-3-Hydroxy-3-methyl-2-oxopentanoate + NADPH + H+ (R05068, EC 1.1.1.86). Catalysed by ketol-acid reductoisomerase: ilvC.
9) (R)-2,3-Dihydroxy-3-methylpentanoate <=> (S)-3-Methyl-2-oxopentanoic acid. (R)-2,3-Dihydroxy-3-methylpentanoate <=> (S)-3-Methyl-2-oxopentanoic acid + H2O (R05070, EC 4.2.1.9). Catalysed by dihydroxy-acid dehydratase: ilvD.
10) (S)-3-Methyl-2-oxopentanoic acid <=> L-Isoleucine. L-Isoleucine + 2-Oxoglutarate <=> (S)-3-Methyl-2-oxopentanoic acid + L-Glutamate (R02199, EC 2.6.1.42). Catalysed by branched-chain amino acid aminotransferase: ilvE3, ilvE1, MED134_11746.

Reaction sequence 6:
1) L-Glutamate <=> L-Glutamyl-tRNA(Glu). tRNA(Glu) + L-Glutamate + ATP <=> L-Glutamyl-tRNA(Glu) + Diphosphate + AMP (R05578, EC 6.1.1.17). Catalysed by glutamyl-tRNA synthetase: gltX (MED134_09281).
2) L-Glutamyl-tRNA(Glu) <=> (S)-4-Amino-5-oxopentanoate. L-Glutamyl-tRNA(Glu) + NADPH + H+ <=> (S)-4-Amino-5-oxopentanoate + tRNA(Glu) + NADP+ (R04109, EC 1.2.1.70). Catalysed by glutamyl-tRNA reductase: hemA (MED134_08781).
3) (S)-4-Amino-5-oxopentanoate <=> 5-Aminolevulinate. 5-Aminolevulinate <=> (S)-4-Amino-5-oxopentanoate (R02272, EC 5.4.3.8). Catalysed by glutamate-1-semialdehyde 2,1-aminomutase: hemL (MED134_11786).
4) 5-Aminolevulinate <=> Porphobilinogen. 2 5-Aminolevulinate <=> Porphobilinogen + 2 H2O (R00036, EC 4.2.1.24). Catalysed by porphobilinogen synthase: hemB (MED134_08826).
5) Porphobilinogen <=> Hydroxymethylbilane. 4 Porphobilinogen + H2O <=> Hydroxymethylbilane + 4 Ammonia (R00084, EC 2.5.1.61). Catalysed by hydroxymethylbilane synthase: hemC (MED134_08786).
6) Hydroxymethylbilane <=> Uroporphyrinogen III. Hydroxymethylbilane <=> Uroporphyrinogen III + H2O (R03165, EC 4.2.1.75). Catalysed by uroporphyrinogen-III synthase: hemD1 (MED134_08791), hemD3 (MED134_10875).
7) Uroporphyrinogen III <=> Coproporphyrinogen III. Uroporphyrinogen III <=> Coproporphyrinogen III + 4 CO2 (R03197, EC 4.1.1.37). Catalysed by uroporphyrinogen decarboxylase: hemE (MED134_08796).
8) Coproporphyrinogen III <=> Protoporphyrinogen IX. Coproporphyrinogen III + Oxygen <=> Protoporphyrinogen IX + 2 CO2 + 2 H2O (R03220, EC 1.3.3.3). Catalysed by coproporphyrinogen III oxidase: hemF (MED134_08816). Alternatively: Coproporphyrinogen III + 2 S-Adenosyl-L-methionine <=> Protoporphyrinogen IX + 2 CO2 + 2 L-Methionine + 2 5'-Deoxyadenosine (R06895, EC 1.3.98.3). Catalysed by oxygen-independent coproporphyrinogen III oxidase: hemN1 (MED134_02755).
9) Protoporphyrinogen IX <=> Protoporphyrin. Protoporphyrinogen IX + 3 Acceptor <=> Protoporphyrin + 3 Reduced acceptor (R12605, EC 1.3.99.-). Catalysed by protoporphyrinogen IX oxidase: MED134_08746.
10) Protoporphyrin <=> Heme. Protoporphyrin + Fe2+ <=> Heme + 2 H+ (R00310, EC 4.98.1.1). Catalysed by protoporphyrin/coproporphyrin ferrochelatase: hemH (MED134_08771).

Reaction sequence 7:
1) 5-Phospho-alpha-D-ribose 1-diphosphate <=> 1-(5-Phospho-D-ribosyl)-ATP. 1-(5-Phospho-D-ribosyl)-ATP + Diphosphate <=> ATP + 5-Phospho-alpha-D-ribose 1-diphosphate (R01071, EC 2.4.2.17). Catalysed by ATP phosphoribosyltransferase: hisG (MED134_04874).
2) 1-(5-Phospho-D-ribosyl)-ATP <=> Phosphoribosyl-AMP. 1-(5-Phospho-D-ribosyl)-ATP + H2O <=> Phosphoribosyl-AMP + Diphosphate (R04035, EC 3.6.1.31). Catalysed by phosphoribosyl-AMP cyclohydrolase / phosphoribosyl-ATP pyrophosphohydrolase: hisI (MED134_04434).
3) Phosphoribosyl-AMP <=> 5-(5-Phospho-D-ribosylaminoformimino)-1-(5-phosphoribosyl)-imidazole-4-carboxamide. Phosphoribosyl-AMP + H2O <=> 5-(5-Phospho-D-ribosylaminoformimino)-1-(5-phosphoribosyl)-imidazole-4-carboxamide (R04037, EC 3.5.4.19). Catalysed by phosphoribosyl-AMP cyclohydrolase / phosphoribosyl-ATP pyrophosphohydrolase: hisI.
4) 5-(5-Phospho-D-ribosylaminoformimino)-1-(5-phosphoribosyl)-imidazole-4-carboxamide <=> N-(5'-Phospho-D-1'-ribulosylformimino)-5-amino-1-(5''-phospho-D-ribosyl)-4-imidazolecarboxamide (R04640, EC 5.3.1.16). Catalysed by phosphoribosylformimino-5-aminoimidazole carboxamide ribotide isomerase: hisA (MED134_04899).
5) N-(5'-Phospho-D-1'-ribulosylformimino)-5-amino-1-(5''-phospho-D-ribosyl)-4-imidazolecarboxamide <=> D-erythro-1-(Imidazol-4-yl)glycerol 3-phosphate. N-(5'-Phospho-D-1'-ribulosylformimino)-5-amino-1-(5''-phospho-D-ribosyl)-4-imidazolecarboxamide + L-Glutamine <=> D-erythro-1-(Imidazol-4-yl)glycerol 3-phosphate + 1-(5'-Phosphoribosyl)-5-amino-4-imidazolecarboxamide + L-Glutamate (R04558, EC 4.3.2.10). Catalysed by imidazole glycerol-phosphate synthase subunit HisF: hisF (MED134_04429); imidazole glycerol-phosphate synthase subunit HisH: hisH (MED134_04894).
6) D-erythro-1-(Imidazol-4-yl)glycerol 3-phosphate <=> 3-(Imidazol-4-yl)-2-oxopropyl phosphate. D-erythro-1-(Imidazol-4-yl)glycerol 3-phosphate <=> 3-(Imidazol-4-yl)-2-oxopropyl phosphate + H2O (R03457, EC 4.2.1.19). Catalysed by imidazoleglycerol-phosphate dehydratase / histidinol-phosphatase: hisB (MED134_04889).
7) 3-(Imidazol-4-yl)-2-oxopropyl phosphate <=> L-Histidinol phosphate. L-Histidinol phosphate + 2-Oxoglutarate <=> 3-(Imidazol-4-yl)-2-oxopropyl phosphate + L-Glutamate (R03243, EC 2.6.1.9). Catalysed by histidinol-phosphate aminotransferase: hisC (MED134_04884).
8) L-Histidinol phosphate <=> L-Histidinol. L-Histidinol phosphate + H2O <=> L-Histidinol + Orthophosphate (R03013, EC 3.1.3.15). Catalysed by imidazoleglycerol-phosphate dehydratase / histidinol-phosphatase: hisB.
9) L-Histidinol <=> L-Histidinal. L-Histidinol + NAD+ <=> L-Histidinal + NADH + H+ (R03012, EC 1.1.1.23). Catalysed by histidinol dehydrogenase: hisD (MED134_04879).
10) L-Histidinal <=> L-Histidine. L-Histidinal + H2O + NAD+ <=> L-Histidine + NADH + H+ (R01163, EC 1.1.1.23). Catalysed by histidinol dehydrogenase: hisD.

Reaction sequence 8:
1) alpha-D-Glucose <=> alpha-D-Glucose 6-phosphate. Polyphosphate + alpha-D-Glucose <=> Polyphosphate + alpha-D-Glucose 6-phosphate (R02189, EC 2.7.1.63). Catalysed by polyphosphate glucokinase: MED134_04409.
2) alpha-D-Glucose 6-phosphate <=> D-Fructose 6-phosphate. Reaction R13199 (pgi), as in step 9 of reaction sequence 4.
3) D-Fructose 6-phosphate <=> D-Fructose 1,6-bisphosphate. ATP + D-Fructose 6-phosphate <=> ADP + D-Fructose 1,6-bisphosphate (R00756, EC 2.7.1.11). Catalysed by 6-phosphofructokinase 1: pfkA (MED134_06334).
4) D-Fructose 1,6-bisphosphate <=> Glycerone phosphate + D-Glyceraldehyde 3-phosphate (R01068, EC 4.1.2.13). Catalysed by fructose-bisphosphate aldolase, class II: fbaA (MED134_01810).
5) Glycerone phosphate <=> D-Glyceraldehyde 3-phosphate. D-Glyceraldehyde 3-phosphate <=> Glycerone phosphate (R01015, EC 5.3.1.1). Catalysed by triosephosphate isomerase (TIM): tpiA (MED134_13726).
6) D-Glyceraldehyde 3-phosphate <=> 3-Phospho-D-glyceroyl phosphate. D-Glyceraldehyde 3-phosphate + Orthophosphate + NAD+ <=> 3-Phospho-D-glyceroyl phosphate + NADH + H+ (R01061, EC 1.2.1.12). Catalysed by glyceraldehyde 3-phosphate dehydrogenase (phosphorylating): gap (MED134_01405), gapA3 (MED134_03314), gapA1 (MED134_06329).
7) 3-Phospho-D-glyceroyl phosphate <=> 3-Phospho-D-glycerate. ATP + 3-Phospho-D-glycerate <=> ADP + 3-Phospho-D-glyceroyl phosphate (R01512, EC 2.7.2.3). Catalysed by phosphoglycerate kinase: pgk (MED134_09321).
8) 3-Phospho-D-glycerate <=> 2-Phospho-D-glycerate. 2-Phospho-D-glycerate <=> 3-Phospho-D-glycerate (R01518, EC 5.4.2.12). Catalysed by 2,3-bisphosphoglycerate-independent phosphoglycerate mutase: pgm (MED134_00395).

Name of this pathway: Metabolic pathways - Dokdonia sp. MED134
KEGG pathway dok01100
Class: Pathway map
